Path2Models BMID000000140503: Atrazine degradation
Organism: Novosphingobium aromaticivorans (strain DSM 12444)
1 reaction and 2 genes.
The model assigns no subsystems; reactions are grouped by the KEGG pathway of their KEGG reaction, so a group may be only a fragment of its pathway. Arrows are two-way because the pipeline did not curate directions.

1. urea-1-carboxylate amidohydrolase (MNXR681_i), EC 3.5.1.54
   3 H(+) + urea-1-carboxylate + H2O <-> 2 CO(2) + 2 NH4(+)  (intracellular)
   Genes: Saro_0605 or MetaCyc_GHBU_613_MONOMER